Tyrosine, Tryptophan, and Phenylalanine Metabolism in an organism or community that the file does not name
Subsystem of target_model_Cluster25_nrps_ladderane_arylpolyene (kaist-sbml/gem), a genome-scale metabolic model of an organism or community that the file does not name. It holds 28 reactions and 31 genes.

1. 3-deoxy-D-arabino-heptulosonate 7-phosphate synthetase (DDPA), EC 2.5.1.54
   Phosphoenolpyruvate + H2O + D-Erythrose 4-phosphate -> Phosphate + 2-Dehydro-3-deoxy-D-arabino-heptonate 7-phosphate  (cytoplasm)
   Genes: SAP1_RS31420

2. 3-dehydroquinate synthase (DHQS), EC 4.2.3.4
   2-Dehydro-3-deoxy-D-arabino-heptonate 7-phosphate -> Phosphate + 3-Dehydroquinate  (cytoplasm)
   Genes: SAP1_RS35330

3. 3-dehydroquinate dehydratase, irreversible (DHQTi), EC 4.2.1.10
   3-Dehydroquinate -> H2O + 3-Dehydroshikimate  (cytoplasm)
   Genes: SAP1_RS32400

4. shikimate dehydrogenase (SHK3Dr), EC 1.1.1.25, 1.1.1.282
   NADPH + H+ + 3-Dehydroshikimate <-> NADP+ + Shikimate  (cytoplasm)
   Genes: SAP1_RS35315

5. shikimate kinase (SHKK), EC 2.7.1.71
   ATP + Shikimate -> ADP + Shikimate 5-phosphate + H+  (cytoplasm)
   Genes: SAP1_RS35325

6. 3-phosphoshikimate 1-carboxyvinyltransferase (PSCVT), EC 2.5.1.19
   Phosphoenolpyruvate + Shikimate 5-phosphate <-> Phosphate + 5-O-(1-Carboxyvinyl)-3-phosphoshikimate  (cytoplasm)
   Genes: SAP1_RS15845

7. chorismate synthase (CHORS), EC 4.2.3.5
   5-O-(1-Carboxyvinyl)-3-phosphoshikimate -> chorismate + Phosphate  (cytoplasm)
   Genes: SAP1_RS35320

8. anthranilate synthase (ANS), EC 4.1.3.27
   chorismate + L-Glutamine -> L-Glutamate + H+ + Pyruvate + Anthranilate  (cytoplasm)
   Genes: (SAP1_RS22490 and SAP1_RS06405 and SAP1_RS31860 and SAP1_RS35055 and SAP1_RS06405) or SAP1_RS31860 or SAP1_RS35055 or SAP1_RS06405

9. anthranilate phosphoribosyltransferase (ANPRT), EC 2.4.2.18
   Anthranilate + 5-Phospho-alpha-D-ribose 1-diphosphate -> Diphosphate + N-(5-Phospho-D-ribosyl)anthranilate  (cytoplasm)
   Genes: SAP1_RS31270

10. phosphoribosylanthranilate isomerase (irreversible) (PRAIi), EC 5.3.1.24
   N-(5-Phospho-D-ribosyl)anthranilate -> 1-(2-Carboxyphenylamino)-1-deoxy-D-ribulose 5-phosphate  (cytoplasm)
   Genes: SAP1_RS31795

11. indole-3-glycerol-phosphate synthase (IGPS), EC 4.1.1.48
   H+ + 1-(2-Carboxyphenylamino)-1-deoxy-D-ribulose 5-phosphate -> C'-(3-Indolyl)-glycerol 3-phosphate + CO2 + H2O  (cytoplasm)
   Genes: SAP1_RS31880

12. tryptophan synthase (indoleglycerol phosphate) (TRPS1), EC 4.2.1.20
   C'-(3-Indolyl)-glycerol 3-phosphate + L-Serine -> Glyceraldehyde 3-phosphate + L-Tryptophan + H2O  (cytoplasm)
   Genes: SAP1_RS31895 and SAP1_RS31890

13. L-Tryptophan:oxygen 2,3-oxidoreductase (decyclizing) (TRPO2), EC 1.13.11.11, 1.13.11.52
   L-Tryptophan + O2 -> L-Formylkynurenine  (cytoplasm)
   Genes: SAP1_RS23460

14. N-Formyl-L-kynurenine amidohydrolase (FKYNH), EC 3.5.1.9
   H2O + L-Formylkynurenine -> L-Kynurenine + H+ + Formate  (cytoplasm)
   Genes: SAP1_RS23485

15. kynureninase (KYN), EC 3.7.1.3
   L-Kynurenine + H2O -> Anthranilate + H+ + L-Alanine  (cytoplasm)
   Genes: SAP1_RS23465

16. L-Formylkynurenine hydrolase (LFORKYNHYD), EC 3.7.1.3
   L-Formylkynurenine + H2O -> N-Formylanthranilate + L-Alanine + H+  (cytoplasm)
   Genes: SAP1_RS23465

17. N-Formylanthranilate amidohydrolase (FANH)
   N-Formylanthranilate + H2O -> Formate + H+ + Anthranilate  (cytoplasm)
   Genes: SAP1_RS23485

18. tryptophan synthase (indoleglycerol phosphate) (TRPS3), EC 4.1.2.8, 4.2.1.20
   C'-(3-Indolyl)-glycerol 3-phosphate -> Glyceraldehyde 3-phosphate + Indole  (cytoplasm)
   Genes: SAP1_RS31895 and SAP1_RS31890

19. tryptophan synthase (indole) (TRPS2), EC 4.2.1.122, 4.2.1.20
   L-Serine + Indole -> H2O + L-Tryptophan  (cytoplasm)
   Genes: SAP1_RS31895 and SAP1_RS31890

20. phenylalanine transaminase (PHETA1), EC 2.6.1.1, 2.6.1.5, 2.6.1.57
   2-Oxoglutarate + L-Phenylalanine <-> L-Glutamate + Phenylpyruvate  (cytoplasm)
   Genes: SAP1_RS33020 or SAP1_RS07370 or SAP1_RS22110 or SAP1_RS31775 or SAP1_RS23410 or SAP1_RS25410

21. tyrosine transaminase (TYRTA), EC 2.6.1.1, 2.6.1.5, 2.6.1.57
   2-Oxoglutarate + L-Tyrosine <-> L-Glutamate + 3-(4-Hydroxyphenyl)pyruvate  (cytoplasm)
   Genes: SAP1_RS33020 or SAP1_RS07370 or SAP1_RS22110 or SAP1_RS31775 or SAP1_RS23410 or SAP1_RS25410

22. 4-Hydroxyphenylpyruvate:oxygen oxidoreductase (34HPPOR), EC 1.13.11.27
   3-(4-Hydroxyphenyl)pyruvate + O2 -> Homogentisate + CO2  (cytoplasm)
   Genes: SAP1_RS26640

23. Homogentisate:oxygen 1,2-oxidoreductase (decyclizing) (HGNTOR), EC 1.13.11.5
   O2 + Homogentisate -> 4-Maleylacetoacetate + H+  (cytoplasm)
   Genes: SAP1_RS33940

24. chorismate mutase (CHORM), EC 5.4.99.5
   chorismate -> Prephenate  (cytoplasm)
   Genes: SAP1_RS32050

25. prephenate dehydrogenase (PPND), EC 1.3.1.12
   NAD+ + Prephenate -> NADH + CO2 + 3-(4-Hydroxyphenyl)pyruvate  (cytoplasm)
   Genes: SAP1_RS33620

26. prephenate dehydratase (PPNDH), EC 4.2.1.51, 4.2.1.91
   Prephenate + H+ -> H2O + CO2 + Phenylpyruvate  (cytoplasm)
   Genes: SAP1_RS22015

27. fumarylacetoacetase (FUMAC), EC 3.7.1.2
   4-Fumarylacetoacetate + H2O -> Acetoacetate + H+ + Fumarate  (cytoplasm)
   Genes: SAP1_RS25150

28. 3-Hydroxy-L-kynurenine hydrolase (HKYNH), EC 3.7.1.3
   3-Hydroxy-L-kynurenine + H2O -> L-Alanine + 3-Hydroxyanthranilate  (cytoplasm)
   Genes: SAP1_RS23465

Genes: SAP1_RS26640, SAP1_RS31270, SAP1_RS22490, SAP1_RS06405, SAP1_RS31860, SAP1_RS35055, SAP1_RS32050, SAP1_RS35320, SAP1_RS31420, SAP1_RS35330, SAP1_RS32400, SAP1_RS23485, SAP1_RS25150, SAP1_RS33940, SAP1_RS23465, SAP1_RS31880, SAP1_RS33020, SAP1_RS07370, SAP1_RS22110, SAP1_RS31775, SAP1_RS23410, SAP1_RS25410, SAP1_RS33620, SAP1_RS22015, SAP1_RS31795, SAP1_RS15845, SAP1_RS35315, SAP1_RS35325, SAP1_RS23460, SAP1_RS31895, SAP1_RS31890